Pentose and glucuronate interconversions in Firmicutes bacterium CAG:95
Subsystem of 1262988.0 (lanl/friendlyNets), a genome-scale metabolic model of Firmicutes bacterium CAG:95. It holds 10 reactions and 8 genes.
The model file names no subsystems; reactions are grouped by the subsystem or pathway that their identifiers have in BiGG, VMH, KEGG or MetaCyc, so a group may be only a fragment of its pathway.

reaction | equation | compartment | EC | gene rule | PMID
UDP-glucose:NAD+ 6-oxidoreductase | 2 NAD + H2O + UDP-glucose ⇌ 2 NADH + UDPglucuronate + 3 H+ | cytosol | 1.1.1.22 | CDF07894.1 or CDF07111.1 | -
ATP:D-xylulose 5-phosphotransferase | D-Lyxulose + ATP → D-Xylulose5-phosphate + ADP + H+ | cytosol | 2.7.1.17 | CDF07793.1 | -
ATP:D-ribulose 5-phosphotransferase | D-Ribulose + ATP → D-Ribulose5-phosphate + ADP + H+ | cytosol | 2.7.1.16, 2.7.1.47 | CDF07529.1 | -
L-Arabinose aldose-ketose-isomerase | L-Arabinose ⇌ L-Ribulose | cytosol | 5.3.1.4 | CDF07168.1 | -
ATP:L-ribulose 5-phosphotransferase | ATP + L-Ribulose → L-ribulose-5-phosphate + ADP + H+ | cytosol | 2.7.1.16 | CDF07529.1 | -
D-Galacturonate aldose-ketose-isomerase | D-Galacturonate ⇌ D-Tagaturonate | cytosol | 5.3.1.12 | CDF07581.1 | -
D-Galacturonate aldose-ketose-isomerase | galacturonate ⇌ D-Tagaturonate | cytosol | 5.3.1.12 | CDF07581.1 | -
D-Mannonate:NAD+ 5-oxidoreductase | D-Mannonate + NAD ⇌ D-Fructuronate + NADH + H+ | cytosol | 1.1.1.57 | CDF06602.1 | -
D-glucuronate aldose-ketose-isomerase | Glucuronate ⇌ D-Fructuronate | cytosol | 5.3.1.12 | CDF07581.1 | -
D-mannonate hydro-lyase | D-Mannonate → H2O + 2-keto-3-deoxygluconate | cytosol | 4.2.1.8 | CDF06603.1 | -